One subsystem of blankName (saracardoso/Metabolic_Models), a genome-scale metabolic model of Homo sapiens: 8 reactions and 9 genes.

1. Phosphatidylinositol-3,4-Bisphosphate 4-Phosphatase, EC 3.1.3.66
   H2O + phosphatidylinositol-4,5-bisphosphate ⇌ 1-phosphatidyl-1D-myo-inositol-5-phosphate + Pi  (nucleus)
   Evidence: PMID 11756679, 7556092, 7567999, 9295334, 9356448

2. Phosphatidylinositol-3,4,5-Trisphosphate 3-Phosphatase, EC 3.1.3.67
   1-phosphatidyl-1D-myo-inositol-5-phosphate + H2O → PI pool + Pi  (nucleus)
   Evidence: PMID 7556092, 9367831 Closed in the default model.

3. Phospholipase D, EC 3.1.4.4
   H2O + PI pool → H+ + inositol + phosphatidate-LD-PI pool  (cytosol)
   Genes: PLD2
   Evidence: PMID 3135804

4. Phospholipase D, EC 3.1.4.4
   H2O + PI pool → H+ + inositol + phosphatidate-LD-PI pool  (endoplasmic reticulum)
   Genes: PLD1
   Evidence: PMID 3135804

5. Phosphatidylinositol-3,4-Bisphosphate 4-Phosphatase, EC 3.1.3.66
   H2O + phosphatidylinositol-4,5-bisphosphate ⇌ Pi + 1-phosphatidyl-1D-myo-inositol-5-phosphate  (mitochondria)
   Genes: OXSM
   Evidence: PMID 11756679, 7556092, 7567999, 9295334, 9356448

6. 1-Phosphatidylinositol 4-Kinase, EC 2.7.1.67
   ATP + 1-phosphatidyl-1D-myo-inositol-5-phosphate → ADP + H+ + phosphatidylinositol-4,5-bisphosphate  (mitochondria)
   Genes: PI4KB or PI4KA
   Evidence: PMID 10358929, 11493657, 7961848, 9211928

7. 1-Phosphatidylinositol-4-Phosphate 5-Kinase, EC 2.7.1.68
   ATP + phosphatidylinositol-3,5-bisphosphate → ADP + H+ + phosphatidylinositol-3,4,5-trisphosphate  (endoplasmic reticulum)
   Genes: PIP4K2A or PIP4K2C or PIP4K2B
   Evidence: PMID 10231032, 10358929, 11493657, 9211928

8. Phosphatidylinositol-3,4,5-Trisphosphate 3-Phosphatase, EC 3.1.3.67
   H2O + phosphatidylinositol-3,4,5-trisphosphate ⇌ phosphatidylinositol-3,5-bisphosphate + Pi  (endoplasmic reticulum)
   Genes: TPTE2
   Evidence: PMID 7556092

Subsystem: Phosphatidylinositol phosphate metabolism